Lactobacillus crispatus strain VMC2 (Tjmoutinho/Lactobacillus), a genome-scale metabolic model of Lactobacillus crispatus: subsystems with one or two reactions
The model file names no subsystems; reactions are grouped by the subsystem or pathway that their identifiers have in BiGG, VMH, KEGG or MetaCyc, so a group may be only a fragment of its pathway.

- H2O + NAD + trans-2-Methyl-5-isopropylhexa-2,5-dienal <=> NADH + 2 H+ + trans-2-Methyl-5-isopropylhexa-2,5-dienoic acid in the cytosol. trans-2-Methyl-5-isopropylhexa-2,5-dienal dehydrogenase (EC 1.2.1.-), encoded by 47770__SBML_DOT#SBML_DOT__peg_._2173.
- H2O + NAD + cis-2-Methyl-5-isopropylhexa-2,5-dienal <=> NADH + 2 H+ + cis-2-Methyl-5-isopropylhexa-2,5-dienoic acid in the cytosol. cis-2-Methyl-5-isopropylhexa-2,5-dienal dehydrogenase (EC 1.2.1.-), encoded by 47770__SBML_DOT#SBML_DOT__peg_._2173.
Subsystem: Limonene and pinene degradation

- S-Ribosylhomocysteine => Homocysteine + 4-5-dihydroxy-2-3-pentanedione in the cytosol. S-ribosylhomocysteine lyase (EC 4.4.1.21), encoded by 47770__SBML_DOT#SBML_DOT__peg_._1741.
Subsystem: S-adenosyl-L-methionine cycle I

- ATP + D-fructose-6-phosphate <=> ADP + H+ + D-fructose-1,6-bisphosphate in the cytosol. ATP:D-fructose-6-phosphate 1-phosphotransferase (EC 2.7.1.11), encoded by 47770__SBML_DOT#SBML_DOT__peg_._1800 or (47770__SBML_DOT#SBML_DOT__peg_._1526 or 47770__SBML_DOT#SBML_DOT__peg_._1527).
- D-fructose-1,6-bisphosphate <=> Glycerone-phosphate + Glyceraldehyde3-phosphate in the cytosol. D-fructose-1,6-bisphosphate D-glyceraldehyde-3-phosphate-lyase (glycerone-phosphate-forming) (EC 4.1.2.13), encoded by 47770__SBML_DOT#SBML_DOT__peg_._1290.
Subsystem: Methane metabolism

- H2O + PPi => 2 Phosphate + H+ in the cytosol. diphosphate phosphohydrolase (EC 3.6.1.1), encoded by 47770__SBML_DOT#SBML_DOT__peg_._499.
Subsystem: (aminomethyl)phosphonate degradation

- H2O + N-Acetyl-beta-alanine <=> Acetate + beta-Alanine in the cytosol. N-Acetyl-beta-alanine amidohydrolase (EC 3.5.1.21), encoded by 47770__SBML_DOT#SBML_DOT__peg_._2422 or 47770__SBML_DOT#SBML_DOT__peg_._620.
Subsystem: beta-Alanine metabolism

- CTP + Ciliatine <=> PPi + H+ + CMPciliatine in the cytosol. CTP:ethanolamine-phosphate cytidylyltransferase (EC 2.7.7.14), encoded by 47770__SBML_DOT#SBML_DOT__peg_._1467.
Subsystem: Phosphonate and phosphinate metabolism

- ATP + Acetate <=> ADP + Acetylphosphate in the cytosol. ATP:acetate phosphotransferase (EC 2.7.2.1, 2.7.2.15), encoded by 47770__SBML_DOT#SBML_DOT__peg_._1456 or 47770__SBML_DOT#SBML_DOT__peg_._1647.
- Phosphate + Acetyl-CoA <=> CoA + Acetylphosphate in the cytosol. acetyl-CoA:phosphate acetyltransferase (EC 2.3.1.8), encoded by 47770__SBML_DOT#SBML_DOT__peg_._1986.
Subsystem: Taurine and hypotaurine metabolism

- H2O + NAD + beta-Alanopine <=> NADH + Pyruvate + H+ + beta-Alanine in the cytosol. N-(D-1-carboxyethyl)-beta-alanine:NAD+ oxidoreductase (beta-alanine-forming) (EC 1.5.1.26), encoded by 47770__SBML_DOT#SBML_DOT__peg_._45.
Subsystem: pyruvate fermentation to opines

- NAD + CoA + Acetaldehyde <=> NADH + Acetyl-CoA + H+ in the cytosol. acetaldehyde:NAD+ oxidoreductase (CoA-acetylating) (EC 1.2.1.10), encoded by 47770__SBML_DOT#SBML_DOT__peg_._988 or 47770__SBML_DOT#SBML_DOT__peg_._989.
- L-Phenylalanine + H+ => CO2 + Phenethylamine in the cytosol. L-phenylalanine carboxy-lyase (phenylethylamine-forming) (EC 4.1.1.28, 4.1.1.53), encoded by 47770__SBML_DOT#SBML_DOT__peg_._1517.
Subsystem: Phenylalanine metabolism

- 2 Acetyl-CoA <=> CoA + Acetoacetyl-CoA in the cytosol. Acetyl-CoA:acetyl-CoA C-acetyltransferase (EC 2.3.1.9), encoded by 47770__SBML_DOT#SBML_DOT__peg_._152 or 47770__SBML_DOT#SBML_DOT__peg_._152.
- NAD + 1-Alcohol <=> NADH + H+ + RCHO in the cytosol. primary_alcohol:NAD+ oxidoreductase (EC 1.1.1.1, 1.1.1.71), encoded by 47770__SBML_DOT#SBML_DOT__peg_._2009 or 47770__SBML_DOT#SBML_DOT__peg_._988 or 47770__SBML_DOT#SBML_DOT__peg_._989.
Subsystem: Fatty Acid Degradation

- H2O + 2 H+ + Citrulline <=> CO2 + NH3 + Ornithine in the cytosol. L-Citrulline N5-carbamoyldihydrolase (EC 3.5.1.20), encoded by 47770__SBML_DOT#SBML_DOT__peg_._218.
Subsystem: L-proline biosynthesis II (from arginine)

- UDP-N-acetyl-D-mannosamine + Undecaprenyl diphospho N-acetyl-glucosamine <=> UDP + N-Acetyl-beta-D-mannosaminyl-1,4-N-acetyl-D- glucosaminyldiphosphoundecaprenol in the cytosol. UDP-N-acetyl-D-mannosamine:N-acetyl-beta-D-glucosaminyldiphosphoundecaprenol beta-1,4-N-acetylmannosaminyltransferase (EC 2.4.1.187), encoded by 47770__SBML_DOT#SBML_DOT__peg_._1907.
Subsystem: poly(ribitol phosphate) wall teichoic acid biosynthesis I (B. subtilis)

- 2 Sucrose <=> D-Glucose + 1F-beta-D-Fructosylsucrose in the cytosol. sucrose:sucrose 1'-beta-D-fructosyltransferase (EC 2.4.1.99), encoded by 47770__SBML_DOT#SBML_DOT__peg_._1909.
Subsystem: fructan biosynthesis

- Glycerol [cytosol] <=> Glycerol [extracellular]. glycerol transport in/out via diffusion reversible, encoded by 47770__SBML_DOT#SBML_DOT__peg_._228.
Subsystem: glycerol degradation I

- ATP + Dephospho-CoA <=> Adenine + 2'-(5''-triphosphoribosyl)-3'-dephospho-CoA in the cytosol. ATP:3'-dephospho-CoA 5-triphosphoribosyltransferase (EC 2.4.2.52, 2.7.8.25), encoded by 47770__SBML_DOT#SBML_DOT__peg_._1096.
Subsystem: citrate lyase activation

- L-Arginine + Glyceraldehyde3-phosphate <=> Phosphate + H+ + L-N2-(2-Carboxyethyl)arginine in the cytosol. rxn03762 (EC 2.5.1.66), encoded by 47770__SBML_DOT#SBML_DOT__peg_._708.
Subsystem: Clavulanic acid biosynthesis

- Sedoheptulose 1,7-bisphosphate <=> Glycerone-phosphate + D-Erythrose4-phosphate in the cytosol. Sedoheptulose 1,7-bisphosphate D-glyceraldehyde-3-phosphate-lyase (EC 4.1.2.-, 4.1.2.13), encoded by 47770__SBML_DOT#SBML_DOT__peg_._1290.
- Phosphate + D-fructose-6-phosphate => H2O + Acetylphosphate + D-Erythrose4-phosphate in the cytosol. D-fructose-6-phosphate D-erythrose-4-phosphate-lyase (adding phosphate; acetyl-phosphate-forming) (EC 4.1.2.22), encoded by 47770__SBML_DOT#SBML_DOT__peg_._2423 or 47770__SBML_DOT#SBML_DOT__peg_._892 or 47770__SBML_DOT#SBML_DOT__peg_._893 or 47770__SBML_DOT#SBML_DOT__peg_._957.
Subsystem: Carbon fixation in photosynthetic organisms

- H2O + Acetyl-CoA + Acetoacetyl-CoA => CoA + H+ + HMG-CoA in the cytosol. acetyl-CoA:acetoacetyl-CoA C-acetyltransferase (thioester-hydrolysing, carboxymethyl-forming) (EC 2.3.3.10, 4.1.3.5), encoded by 47770__SBML_DOT#SBML_DOT__peg_._153.
Subsystem: Synthesis and degradation of ketone bodies

- CMP + 2 H+ + Plasmenylethanolamine <=> CDPethanolamine + 1-Alkenyl-2-acylglycerol in the cytosol. rxn07261 (EC 2.7.8.1), encoded by 47770__SBML_DOT#SBML_DOT__peg_._1228.
- CDPethanolamine + 1-Alkyl-2-acylglycerol <=> CMP + 2 H+ + 1-Alkyl-2-acylglycerophosphoethanolamine in the cytosol. CDPethanolamine:1-alkyl-2-acylglycerol ethanolaminephosphotransferase (EC 2.7.8.1), encoded by 47770__SBML_DOT#SBML_DOT__peg_._1228.
Subsystem: Ether lipid metabolism

- UDP-galactose + Undecaprenylphosphate <=> UMP + alpha-D-Galactosyl-diphosphoundecaprenol in the cytosol. UDP galactose:undecaprenyl-phosphate galactose phosphotransferase (EC 2.7.8.6), encoded by 47770__SBML_DOT#SBML_DOT__peg_._281.
Subsystem: succinoglycan biosynthesis

- H2O + L-Ascorbate 6-phosphate => 3-keto-L-gulonate-6-phosphate in the cytosol. L-ascorbate 6-phosphate lactonase (EC 3.1.1.-), encoded by 47770__SBML_DOT#SBML_DOT__peg_._2431.
- Phosphate + H+ + GDP-L-galactose <=> GDP + L-Galactose 1-phosphate in the cytosol. rxn07493 (EC 2.7.7.-, 2.7.7.69), encoded by 47770__SBML_DOT#SBML_DOT__peg_._249.
Subsystem: Ascorbate and aldarate metabolism

- H2O + NAD + 1-Hydroxy-2-naphthaldehyde <=> NADH + 2 H+ + 1-Hydroxy-2-naphthoate in the cytosol. rxn03921 (EC 1.2.1.-), encoded by 47770__SBML_DOT#SBML_DOT__peg_._2173.
- H2O + NAD + o-Formylbenzoic acid <=> NADH + 2 H+ + Phthalate in the cytosol. 2-formylbenzoate:NAD+ oxidoreductase (EC 1.2.1.78), encoded by 47770__SBML_DOT#SBML_DOT__peg_._2173.
Subsystem: Polycyclic aromatic hydrocarbon degradation

- 2-Oxo-6-aminocaproate => H2O + H+ + delta1-Piperideine-2-carboxylate in the cytosol. 6-Amino-2-oxohexanoate cyclation, no gene assigned.
Subsystem: Lysine degradation

- S-Adenosyl-L-methionine + Apigenin <=> S-Adenosyl-homocysteine + H+ + Acacetin in the cytosol. S-Adenosyl-L-methionine:5,7,4'-trihydroxyflavone 4'-O-methyltransferase (EC 2.1.1.75), encoded by 47770__SBML_DOT#SBML_DOT__peg_._2367.
Subsystem: Flavone and flavonol biosynthesis

- ACTN <=> (S)-Acetoin in the cytosol. (R)-Acetoin racemase (EC 5.1.2.4), encoded by 47770__SBML_DOT#SBML_DOT__peg_._141.
Subsystem: Butanoate metabolism

- ATP + Streptomycin <=> ADP + Streptomycin 6-phosphate in the cytosol. ATP:streptomycin 6-phosphotransferase (EC 2.7.1.72), encoded by 47770__SBML_DOT#SBML_DOT__peg_._1526 or 47770__SBML_DOT#SBML_DOT__peg_._1527.
Subsystem: Streptomycin biosynthesis

- Isopentenyldiphosphate + Farnesyldiphosphate => PPi + H+ + trans,trans,cis-Geranylgeranyl diphosphate in the cytosol. Farnesyl diphosphate:Isopentenyl diphosphate farnesyl cistransferase (EC 2.5.1.-), encoded by 47770__SBML_DOT#SBML_DOT__peg_._2360.
Subsystem: rubber biosynthesis

- H2O + NADP + Nitrite <=> NADPH + H+ + Nitrate in the cytosol. nitrite:NADP+ oxidoreductase (EC 1.7.1.2, 1.7.1.3), encoded by 47770__SBML_DOT#SBML_DOT__peg_._260.
Subsystem: Nitrogen metabolism

- DMAPP + Leachianone G <=> PPi + H+ + Sophoraflavanone G in the cytosol. dimethylallyl-diphosphate:leachianone-G 2''-dimethylallyltransferase (EC 2.5.1.71), encoded by 47770__SBML_DOT#SBML_DOT__peg_._1010.
Subsystem: sophoraflavanone G biosynthesis

- NAD + 6-Phospho-D-gluconate <=> NADH + CO2 + D-Ribulose5-phosphate in the cytosol. rxn11040 (EC 1.1.1.343, 1.1.1.44), encoded by 47770__SBML_DOT#SBML_DOT__peg_._1160.
Subsystem: heterolactic fermentation

- ADP [cytosol] + Phosphate [cytosol] + 4 H+ [extracellular] <=> H2O [cytosol] + ATP [cytosol] + 3 H+ [cytosol]. F(1)-ATPase (EC 3.6.3.14, 7.1.2.2), encoded by 47770__SBML_DOT#SBML_DOT__peg_._1088 and 47770__SBML_DOT#SBML_DOT__peg_._1089 and 47770__SBML_DOT#SBML_DOT__peg_._1090 and 47770__SBML_DOT#SBML_DOT__peg_._1091 and 47770__SBML_DOT#SBML_DOT__peg_._1092.
Subsystem: ATP biosynthesis

- L-Alanine <=> D-Alanine in the cytosol. alanine racemase (EC 5.1.1.1), encoded by 47770__SBML_DOT#SBML_DOT__peg_._416 or 47770__SBML_DOT#SBML_DOT__peg_._1758.
- ATP + 2 D-Alanine => ADP + Phosphate + H+ + Ala-Ala in the cytosol. D-AlanineD-Alanine ligase (ADP-forming) (EC 6.3.2.4), no gene assigned.
Subsystem: D-Alanine metabolism

- L-Malate <=> H2O + Fumarate in the cytosol. (S)-malate hydro-lyase (fumarate-forming) (EC 4.2.1.2), encoded by 47770__SBML_DOT#SBML_DOT__peg_._52.
Subsystem: Citrate cycle (TCA cycle)

- CTP + KDO => PPi + H+ + CMP-KDO in the cytosol. CTP:3-deoxy-D-manno-octulosonate cytidylyltransferase (EC 2.7.7.38), encoded by 47770__SBML_DOT#SBML_DOT__peg_._2359.
Subsystem: Lipopolysaccharide biosynthesis

- D-Lactate + Ubiquinone-8 => Pyruvate + Ubiquinol-8 in the cytosol. D-lactate dehydrogenase (EC 1.1.-.-, 1.1.2.4, 1.1.5.-), encoded by 47770__SBML_DOT#SBML_DOT__peg_._1671.
Subsystem: superpathway of methylglyoxal degradation

- NADH + H+ + Ubiquinone-8 => NAD + Ubiquinol-8 in the cytosol. dihydronicotinamide adenine dinucleotide-coenzyme Q reductase (EC 1.6.5.2, 1.6.5.3, 1.6.5.9), encoded by 47770__SBML_DOT#SBML_DOT__peg_._1127.
Subsystem: aerobic respiration I (cytochrome c)

- H2O + 2'-Hydroxybiphenyl-2-sulfinate <=> Sulfite + 2-Biphenylol in the cytosol. 2'-hydroxybiphenyl-2-sulfinate sulfohydrolase (EC 3.13.1.3), encoded by 47770__SBML_DOT#SBML_DOT__peg_._1058.
Subsystem: dibenzothiophene desulfurization

- H2O + 3-Ketolactose <=> beta-D-Glucose + 3-Keto-beta-D-galactose in the cytosol. 3-Ketolactose galactohydrolase (EC 3.2.1.23), encoded by 47770__SBML_DOT#SBML_DOT__peg_._31 or 47770__SBML_DOT#SBML_DOT__peg_._32.
Subsystem: lactose degradation II

- Violaxanthin <=> Neoxanthin in the cytosol. violaxanthin-neoxanthin isomerase (epoxide-opening) (EC 5.3.99.9), encoded by 47770__SBML_DOT#SBML_DOT__peg_._553 or 47770__SBML_DOT#SBML_DOT__peg_._95.
- 9'-cis-Neoxanthin <=> 9-cis-Violaxanthin in the cytosol. violaxanthin-neoxanthin isomerase (epoxide-opening) (EC 5.3.99.9), encoded by 47770__SBML_DOT#SBML_DOT__peg_._553 or 47770__SBML_DOT#SBML_DOT__peg_._95.
Subsystem: Carotenoid biosynthesis

- (Z)-Phenylacetaldehyde oxime <=> H2O + Benzyl cyanide in the cytosol. (Z)-phenylacetaldehyde-oxime hydro-lyase (EC 4.99.1.7), encoded by 47770__SBML_DOT#SBML_DOT__peg_._416.
Subsystem: Cyanoamino acid metabolism

- NADH + H+ + Chloral hydrate <=> H2O + NAD + Trichloroethanol in the cytosol. Trichloroethanol:NAD+ oxidoreductase (EC 1.1.1.1), encoded by 47770__SBML_DOT#SBML_DOT__peg_._2009 or 47770__SBML_DOT#SBML_DOT__peg_._988 or 47770__SBML_DOT#SBML_DOT__peg_._989.
Subsystem: Metabolism of xenobiotics by cytochrome P450

- ATP + Glycerol <=> ADP + H+ + Glycerol-3-phosphate in the cytosol. ATP:glycerol 3-phosphotransferase (EC 2.7.1.30), encoded by 47770__SBML_DOT#SBML_DOT__peg_._614.
- NAD + Glycerol <=> NADH + H+ + D-Glyceraldehyde in the cytosol. Glycerol:NAD+ oxidoreductase (EC 1.1.1.-, 1.1.1.1, 1.1.1.21), encoded by 47770__SBML_DOT#SBML_DOT__peg_._2009 or 47770__SBML_DOT#SBML_DOT__peg_._988 or 47770__SBML_DOT#SBML_DOT__peg_._989.
Subsystem: Glycerolipid metabolism

- CMP-N-acetylneuraminate + GM3 <=> CMP + H+ + GD3 in the cytosol. CMP-N-acetylneuraminate:alpha-N-acetylneuraminyl-2,3-beta-D-galactoside alpha-2,8-N-acetylneuraminyltransferase (EC 2.4.99.8), encoded by 47770__SBML_DOT#SBML_DOT__peg_._1438.
- H2O + GM1 <=> Galactose + GM2 in the cytosol. D-Galactosyl-N-acetyl-D-galactosaminyl-(N-acetylneuraminyl)-D- galactosyl-D-glucosylceramide galactohydrolase (EC 3.2.1.23), encoded by 47770__SBML_DOT#SBML_DOT__peg_._31 or 47770__SBML_DOT#SBML_DOT__peg_._32.
Subsystem: Glycosphingolipid biosynthesis - ganglio series

- H+ + 4-Carboxymuconolactone => CO2 + 3-oxoadipate-enol-lactone in the cytosol. 4-Carboxymuconolactone carboxy-lyase (EC 4.1.1.44), encoded by 47770__SBML_DOT#SBML_DOT__peg_._1861 or 47770__SBML_DOT#SBML_DOT__peg_._1862.
- H2O + NAD + CO2 + Quinol => NADH + O2 + 2 H+ + 4-Hydroxybenzoate in the cytosol. 4-hydroxybenzoate,NADH:oxygen oxidoreductase (1-hydroxylating, decarboxylating) (EC 1.14.13.64), no gene assigned.
Subsystem: Benzoate degradation

- Homocysteine + S-Methyl-L-methionine <=> 2 L-Methionine + H+ in the cytosol. S-methylmethionine homocysteine transmethylase (EC 2.1.1.10), encoded by 47770__SBML_DOT#SBML_DOT__peg_._352.
Subsystem: L-methionine salvage from L-homocysteine

- Mandelonitrile + Vicianose <=> H2O + (R)-Vicianin in the cytosol. rxn02604 (EC 3.2.1.119), encoded by 47770__SBML_DOT#SBML_DOT__peg_._767.
Subsystem: vicianin bioactivation

- NADPH + H+ + N2-Acetyl-L-aminoadipyl-delta-phosphate => NADP + Phosphate + N2-Acetyl-L-aminoadipate semialdehyde in the cytosol. rxn04658 (EC 1.2.1.-), encoded by 47770__SBML_DOT#SBML_DOT__peg_._2173.
Subsystem: L-lysine biosynthesis V

- H2O + H+ + 5'-Deoxy-5-fluorocytidine <=> NH3 + Doxifluridine in the cytosol. 5'-deoxy-5-fluorocytidine aminohydrolase (EC 3.5.4.5), encoded by 47770__SBML_DOT#SBML_DOT__peg_._1435.
Subsystem: Drug metabolism - other enzymes

- CO2 + 2-Oxobutyrate <=> H+ + Methyloxaloacetate in the cytosol. methyloxaloacetate carboxy-lyase (2-oxobutanoate-forming) (EC 4.1.1.3), encoded by 47770__SBML_DOT#SBML_DOT__peg_._822.
Subsystem: C5-Branched dibasic acid metabolism

- ATP + Sedoheptulose7-phosphate <=> ADP + H+ + Sedoheptulose 1,7-bisphosphate in the cytosol. ATP:Sedoheptulose 7-phosphate 1-phosphotransferase (EC 2.7.1.11), encoded by 47770__SBML_DOT#SBML_DOT__peg_._1800 or (47770__SBML_DOT#SBML_DOT__peg_._1526 or 47770__SBML_DOT#SBML_DOT__peg_._1527).
Subsystem: sedoheptulose bisphosphate bypass

- NADP + D-glucose-6-phosphate <=> NADPH + H+ + 6-phospho-D-glucono-1-5-lactone in the cytosol. D-glucose-6-phosphate:NADP+ 1-oxidoreductase (EC 1.1.1.363, 1.1.1.49), encoded by 47770__SBML_DOT#SBML_DOT__peg_._297.
Subsystem: pentose phosphate pathway (oxidative branch) I

- D-Arabinonate <=> H2O + 2-Dehydro-3-deoxy-D-xylonate in the cytosol. D-Arabinonate hydro-lyase (EC 4.2.1.5), encoded by 47770__SBML_DOT#SBML_DOT__peg_._212 or 47770__SBML_DOT#SBML_DOT__peg_._2204.
Subsystem: superpathway of pentose and pentitol degradation

- NAD + CoA + 3MOP => NADH + CO2 + 2-Methylbutyryl-CoA in the cytosol. (S)-3-methyl-2-oxopentanoate:NAD+ 2-oxidoreductase (CoA-methylbutanoylating) (EC 1.2.1.-, 1.2.1.25), no gene assigned.
Subsystem: L-isoleucine degradation I

- NAD + CoA + 4MOP => NADH + CO2 + Isovaleryl-CoA in the cytosol. 4-methyl-2-oxopentanoate:NAD+ oxidoreductase (CoA-mehtylpropanoylating) (EC 1.2.1.25), no gene assigned.
Subsystem: L-leucine degradation I

- NADP + 2 PPi + H+ + Supraene => NADPH + 2 Farnesyldiphosphate in the cytosol. Squalene synthase (EC 2.5.1.21), no gene assigned.
Subsystem: superpathway of ergosterol biosynthesis I

- UDP-N-acetylglucosamine + Undecaprenylphosphate => UMP + Undecaprenyl diphospho N-acetyl-glucosamine in the cytosol. UDP-N-acetyl-D-glucosamine:undecaprenyl-phosphate N-acetyl-D-glucosamine phosphotransferase (EC 2.7.8.33), no gene assigned.
Subsystem: enterobacterial common antigen biosynthesis